Organism: Campylobacter rectus
Category: Metabolite Pathway / Metabolic
Propagated by homology from SMP0653520

Description:
The metabolism of 1-Acyl-sn-glycero-3-phosphoethanolamine compounds represents a tightly coordinated sequence of biosynthetic and degradative processes that connect lipid metabolism with central carbon pathways such as glycolysis. The pathway typically begins with the formation of glycerol 3-phosphate, generated through the NADPH-dependent reduction of dihydroxyacetone phosphate (DHAP) by glycerol-3-phosphate dehydrogenase, linking the lipid pathway to glycolytic intermediates. This glycerol 3-phosphate then serves as a foundational scaffold for phospholipid biosynthesis. In the first acylation step, glycerol-3-phosphate acyltransferase transfers an acyl group from a corresponding acyl-CoA (such as lauroyl-, myristoyl-, or palmitoyl-CoA) to the sn-1 position, producing a lysophosphatidic acid (LysoPA) species. A second acyl chain, typically unsaturated, is added at the sn-2 position by 1-acylglycerol-3-phosphate O-acyltransferase, forming a fully acylated phosphatidic acid (PA). This PA is then activated by CDP-diglyceride synthetase using cytidine triphosphate (CTP) to yield CDP-diacylglycerol (CDP-DG), a key intermediate in the biosynthesis of phospholipids. Through the action of phosphatidylserine synthase, L-serine is incorporated to form phosphatidylserine (PS), which is subsequently decarboxylated by phosphatidylserine decarboxylase to produce phosphatidylethanolamine (PE). This PE can then undergo N-acylation of its ethanolamine headgroup, catalyzed by phospholipase A1, which transfers an additional acyl group (often saturated) from an acyl-CoA to form 1-Acyl-sn-glycero-3-phosphoethanolamine (N-acyl-PE). At this point, the N-acyl-PE molecule may function as a membrane-associated signaling or structural lipid. However, it can also be routed back into central metabolism. Glycerophosphoryl diester phosphodiesterase hydrolyzes the compound to yield 1-acyl-sn-glycerol 3-phosphate, ethanolamine, and a proton. The liberated ethanolamine is further catabolized by ethanolamine ammonia-lyase, which converts it into acetaldehyde and ammonia. Acetaldehyde is then oxidized by acetaldehyde dehydrogenase in the presence of NAD⁺ and Coenzyme A to form acetyl-CoA, a core metabolic intermediate that feeds directly into the TCA cycle or glycolysis via the acetyl-CoA.

Pathway: 2-Acyl-sn-glycero-3-phosphoethanolamine (N-C18:0) metabolism (SMP0680436)